Path2Models BMID000000141204: Tryptophan metabolism
Organism: Staphylococcus epidermidis (strain ATCC 35984 / RP62A)
7 reactions and 11 genes.
The model assigns no subsystems; reactions are grouped by the KEGG pathway of their KEGG reaction, so a group may be only a fragment of its pathway. Arrows are two-way because the pipeline did not curate directions.

1. Acetyl-CoA:acetyl-CoA C-acetyltransferase, EC 2.3.1.16, 2.3.1.9
   CoA + acetoacetyl-CoA(4-) <-> 2 acetyl-CoA(4-)  (intracellular)
   Genes: SERP0032 or SERP0220

2. R02670, EC 1.11.1.21, 1.11.1.6
   2 H(+) + 2 hydrogen peroxide + 2 superoxide + Cinnavalininate <-> 2 3-hydroxyanthranilate + 4 dioxygen  (intracellular)
   Genes: SERP0903

3. 5-hydroxyindoleacetaldehyde:oxygen oxidoreductase, EC 1.2.3.1
   H(+) + (5-hydroxyindol-3-yl)acetate + hydrogen peroxide <-> (5-hydroxyindol-3-yl)acetaldehyde + H2O + dioxygen  (intracellular)
   Genes: SERP1456 or SERP1729 or SERP2084

4. 5-Hydroxyindoleacetaldehyde:NAD+ oxidoreductase, EC 1.2.1.3
   2 H(+) + NADH(2-) + (5-hydroxyindol-3-yl)acetate <-> (5-hydroxyindol-3-yl)acetaldehyde + H2O + NAD(+)  (intracellular)
   Genes: SERP1456 or SERP1729 or SERP2084 or MetaCyc_GJJB_1520_MONOMER or MetaCyc_GJJB_2161_MONOMER

5. 2-oxoadipate dehydrogenase complex, EC 1.2.1.52, 1.2.4.2, 1.8.1.4, 2.3.1.61
   CoA + 2-oxoadipate(2-) + NAD(+) <-> NADH(2-) + CO(2) + glutaryl-CoA(5-)  (intracellular)
   Genes: SERP0986

6. 3-(indol-3-yl)pyruvate carboxy-lyase [(2-indol-3-yl)acetaldehyde-forming], EC 4.1.1.43, 4.1.1.74
   H(+) + 3-(indol-3-yl)pyruvate <-> CO(2) + indole-3-acetaldehyde  (intracellular)
   Genes: SERP2242 or MetaCyc_GJJB_2319_MONOMER

7. Indole-3-acetaldehyde:NAD+ oxidoreductase, EC 1.2.1.3
   H2O + indole-3-acetaldehyde + NAD(+) <-> 2 H(+) + NADH(2-) + indole-3-acetate  (intracellular)
   Genes: SERP1456 or SERP1729 or SERP2084 or MetaCyc_GJJB_1520_MONOMER or MetaCyc_GJJB_2161_MONOMER

Genes: SERP0032, SERP0220, SERP0903, SERP2242, MetaCyc_GJJB_2319_MONOMER, SERP0986, SERP1456, SERP1729, SERP2084, MetaCyc_GJJB_1520_MONOMER, MetaCyc_GJJB_2161_MONOMER